Path2Models BMID000000141530: Glycolysis / Gluconeogenesis
Organism: Arthrobacter chlorophenolicus (strain A6 / ATCC 700700 / DSM 12829 / JCM 12360)
42 reactions and 101 genes.
The model assigns no subsystems; reactions are grouped by the KEGG pathway of their KEGG reaction, so a group may be only a fragment of its pathway. Arrows are two-way because the pipeline did not curate directions.

1. D-fructose-1,6-bisphosphate D-glyceraldehyde-3-phosphate-lyase (glycerone-phosphate-forming), EC 4.1.2.13
   D-fructofuranose 1,6-bisphosphate(4-) ⇌ D-glyceraldehyde 3-phosphate + glycerone phosphate  (intracellular)
   Genes: Achl_0658 or MetaCyc_GH1A_665_MONOMER

2. D-glyceraldehyde-3-phosphate:NAD+ oxidoreductase (phosphorylating), EC 1.2.1.12, 1.2.1.13, 1.2.1.59
   H(+) + NADH(2-) + 3-phosphonato-D-glyceroyl phosphate(4-) ⇌ D-glyceraldehyde 3-phosphate + NAD(+) + phosphate  (intracellular)
   Genes: Achl_1828 or Achl_2189 or MetaCyc_GH1A_1865_MONOMER or MetaCyc_GH1A_2233_MONOMER

3. D-glyceraldehyde-3-phosphate aldose-ketose-isomerase, EC 5.3.1.1
   glycerone phosphate ⇌ D-glyceraldehyde 3-phosphate  (intracellular)
   Genes: Achl_1830 or MetaCyc_GH1A_1867_MONOMER

4. D-glyceraldehyde-3-phosphate:NADP+ oxidoreductase (phosphorylating), EC 1.2.1.13, 1.2.1.59
   H(+) + 3-phosphonato-D-glyceroyl phosphate(4-) + NADPH ⇌ NADP(+) + D-glyceraldehyde 3-phosphate + phosphate  (intracellular)
   Genes: Achl_1828 or Achl_2189

5. Acetaldehyde:NADP+ oxidoreductase, EC 1.2.1.3, 1.2.1.4, 1.2.1.5
   H2O + NADP(+) + acetaldehyde ⇌ 2 H(+) + acetate + NADPH  (intracellular)
   Genes: Achl_0085 or Achl_2788 or Achl_3306

6. Acetaldehyde:NAD+ oxidoreductase, EC 1.17.1.4, 1.2.1.18, 1.2.1.19, 1.2.1.21, 1.2.1.22, 1.2.1.24, 1.2.1.28, 1.2.1.3, 1.2.1.31, 1.2.1.32, 1.2.1.36, 1.2.1.39, 1.2.1.41, 1.2.1.46, 1.2.1.47, 1.2.1.48, 1.2.1.5, 1.2.1.69, 1.2.1.8, 1.5.1.12
   H2O + acetaldehyde + NAD(+) ⇌ 2 H(+) + NADH(2-) + acetate  (intracellular)
   Genes: Achl_0085 or Achl_2788 or Achl_3306 or MetaCyc_GH1A_81_MONOMER or MetaCyc_GH1A_142_MONOMER or MetaCyc_GH1A_353_MONOMER or MetaCyc_GH1A_577_MONOMER or MetaCyc_GH1A_1300_MONOMER or MetaCyc_GH1A_2845_MONOMER or MetaCyc_GH1A_2856_MONOMER or MetaCyc_GH1A_3110_MONOMER or MetaCyc_GH1A_3192_MONOMER or MetaCyc_GH1A_3364_MONOMER or MetaCyc_GH1A_3391_MONOMER or MetaCyc_GH1A_3553_MONOMER or MetaCyc_GH1A_3642_MONOMER or MetaCyc_GH1A_3674_MONOMER or MetaCyc_GH1A_3732_MONOMER or MetaCyc_GH1A_3745_MONOMER

7. Acetate:CoA ligase (AMP-forming), EC 6.2.1.1
   diphosphate(3-) + AMP + acetyl-CoA(4-) ⇌ CoA + acetate + ATP  (intracellular)
   Genes: Achl_3168 or MetaCyc_GH1A_3225_MONOMER

8. Acetate:CoA ligase (ADP-forming), EC 6.2.1.13
   CoA + acetate + ATP ⇌ acetyl-CoA(4-) + ADP + phosphate  (intracellular)
   Genes: Achl_3168

9. acetyl-CoA:enzyme N6-(dihydrolipoyl)lysine S-acetyltransferase, EC 2.3.1.12
   dihydrolipoylprotein + acetyl-CoA(4-) ⇌ CoA + [Dihydrolipoyllysine-residue acetyltransferase] S-acetyldihydrolipoyllysine  (intracellular)
   Genes: Achl_1401 or Achl_2903 or Achl_3816 or Achl_0813 or Achl_1309 or Achl_1399 or Achl_1400 or Achl_1606 or Achl_2203 or Achl_2904 or Achl_2905 or Achl_3195 or Achl_3817 or Achl_3818

10. R03270, EC 1.2.4.1
   H(+) + [Dihydrolipoyllysine-residue acetyltransferase] S-acetyldihydrolipoyllysine + Thiamine diphosphate ⇌ 2-Hydroxyethyl-ThPP + Enzyme N6-(lipoyl)lysine  (intracellular)
   Genes: Achl_1399 or Achl_1400 or Achl_2203 or Achl_2904 or Achl_2905 or Achl_3195 or Achl_3817 or Achl_3818 or Achl_0813 or Achl_1309 or Achl_1401 or Achl_1606 or Achl_2903 or Achl_3816

11. pyruvate:thiamin diphosphate acetaldehydetransferase (decarboxylating), EC 1.2.4.1, 2.2.1.6, 4.1.1.1
   H(+) + H(+) + pyruvate + Thiamine diphosphate ⇌ CO(2) + 2-Hydroxyethyl-ThPP  (intracellular)
   Genes: Achl_1399 or Achl_1400 or Achl_2203 or Achl_2904 or Achl_2905 or Achl_3195 or Achl_3817 or Achl_3818 or Achl_0968 or Achl_2278 or Achl_2279 or Achl_0813 or Achl_1309 or Achl_1401 or Achl_1606 or Achl_2903 or Achl_3816 or MetaCyc_GH1A_729_MONOMER or MetaCyc_GH1A_2248_MONOMER or MetaCyc_GH1A_1425_MONOMER or MetaCyc_GH1A_2962_MONOMER or MetaCyc_GH1A_3883_MONOMER

12. GTP:oxaloacetate carboxy-lyase (adding GTP;phosphoenolpyruvate-forming), EC 4.1.1.32
   H(+) + oxaloacetate + GTP ⇌ CO(2) + GDP(2-) + phosphoenolpyruvate  (intracellular)
   Genes: Achl_0814 or Achl_0742 or MetaCyc_GH1A_825_MONOMER

13. ITP:oxaloacetate carboxy-lyase (adding ITP; phosphoenolpyruvate-forming), EC 4.1.1.32, 4.1.1.49
   H(+) + CO(2) + phosphoenolpyruvate + IDP ⇌ ITP(3-) + oxaloacetate  (intracellular)
   Genes: Achl_0814 or Achl_0742

14. ATP:oxaloacetate carboxy-lyase (transphosphorylating;phosphoenolpyruvate-forming), EC 4.1.1.49
   CO(2) + ADP + phosphoenolpyruvate ⇌ ATP + oxaloacetate  (intracellular)
   Genes: Achl_0742 or Achl_0814

15. pyruvate:ferredoxin 2-oxidoreductase (CoA-acetylating), EC 1.2.7.-, 1.2.7.1
   H(+) + CO(2) + reduced ferredoxin + acetyl-CoA(4-) ⇌ CoA + oxidized ferredoxin + pyruvate  (intracellular)
   Genes: Achl_0813 or Achl_1309 or Achl_1399 or Achl_1400 or Achl_1401 or Achl_1606 or Achl_2203 or Achl_2903 or Achl_2904 or Achl_2905 or Achl_3195 or Achl_3816 or Achl_3817 or Achl_3818

16. ATP:pyruvate 2-O-phosphotransferase, EC 2.7.1.40
   pyruvate + ATP ⇌ H(+) + ADP + phosphoenolpyruvate  (intracellular)
   Genes: Achl_1688 or Achl_2149 or Achl_0121 or Achl_0605 or Achl_2080 or Achl_3615 or MetaCyc_GH1A_1724_MONOMER

17. 2-phospho-D-glycerate hydro-lyase (phosphoenolpyruvate-forming), EC 4.2.1.11
   H2O + phosphoenolpyruvate ⇌ 2-phospho-D-glycerate  (intracellular)
   Genes: Achl_1220 or MetaCyc_GH1A_1242_MONOMER

18. 2-Phospho-D-glycerate 2,3-phosphomutase, EC 5.4.2.1, 5.4.2.4
   3-phospho-D-glycerate ⇌ 2-phospho-D-glycerate  (intracellular)
   Genes: Achl_0300 or Achl_0847 or Achl_1051 or Achl_3827 or Achl_3923 or MetaCyc_GH1A_303_MONOMER or MetaCyc_GH1A_1070_MONOMER or MetaCyc_GH1A_2139_MONOMER or MetaCyc_GH1A_3093_MONOMER or MetaCyc_GH1A_3149_MONOMER or MetaCyc_GH1A_3892_MONOMER or MetaCyc_GH1A_3988_MONOMER or MetaCyc_GH1A_861_MONOMER

19. (S)-Lactate:NAD+ oxidoreductase, EC 1.1.1.27
   H(+) + NADH(2-) + pyruvate ⇌ (S)-lactate + NAD(+)  (intracellular)
   Genes: Achl_3141

20. ethanol:NAD+ oxidoreductase, EC 1.1.1.1, 1.1.1.6, 1.1.1.71, 1.1.1.78
   H(+) + NADH(2-) + acetaldehyde ⇌ ethanol + NAD(+)  (intracellular)
   Genes: Achl_1768 or Achl_2787 or MetaCyc_GH1A_2844_MONOMER

21. Ethanol:NADP+ oxidoreductase, EC 1.1.1.1, 1.1.1.184, 1.1.1.191, 1.1.1.2, 1.1.1.21, 1.1.1.215, 1.1.1.263, 1.1.1.265, 1.1.1.283, 1.1.1.71, 1.1.1.72, 1.1.1.79, 1.1.1.91
   H(+) + NADPH + acetaldehyde ⇌ ethanol + NADP(+)  (intracellular)
   Genes: Achl_1768 or Achl_2787

22. ethanol:cytochrome c oxidoreductase, EC 1.1.2.8
   2 H(+) + 2 ferrocytochrome c + acetaldehyde ⇌ 2 ferricytochrome c + ethanol  (intracellular)
   Genes: Achl_1768 or Achl_2787

23. ethanol:cytochrome c oxidoreductase, EC 1.1.2.7
   2 H(+) + 2 a reduced cytochrome cL + acetaldehyde ⇌ ethanol + 2 Cytochrome cL  (intracellular)
   Genes: Achl_1768 or Achl_2787

24. enzyme N6-(dihydrolipoyl)lysine:NAD+ oxidoreductase, EC 1.8.1.4
   H(+) + NADH(2-) + Enzyme N6-(lipoyl)lysine ⇌ dihydrolipoylprotein + NAD(+)  (intracellular)
   Genes: Achl_0813 or Achl_1309 or Achl_1606 or Achl_1605 or Achl_2379 or Achl_1399 or Achl_1400 or Achl_1401 or Achl_2203 or Achl_2903 or Achl_2904 or Achl_2905 or Achl_3195 or Achl_3816 or Achl_3817 or Achl_3818

25. ATP:D-fructose-6-phosphate 1-phosphotransferase, EC 2.7.1.11
   H(+) + D-fructofuranose 1,6-bisphosphate(4-) + ADP ⇌ ATP + beta-D-fructofuranose 6-phosphate(2-)  (intracellular)
   Genes: Achl_2715 or Achl_1255 or MetaCyc_GH1A_2769_MONOMER or MetaCyc_GH1A_4722_MONOMER

26. D-Fructose-1,6-bisphosphate 1-phosphohydrolase, EC 3.1.3.11
   H2O + D-fructofuranose 1,6-bisphosphate(4-) ⇌ beta-D-fructofuranose 6-phosphate(2-) + phosphate  (intracellular)
   Genes: Achl_1255 or Achl_2715 or MetaCyc_GH1A_1278_MONOMER

27. alpha-D-Glucose 6-phosphate ketol-isomerase, EC 5.3.1.9
   beta-D-fructofuranose 6-phosphate(2-) ⇌ alpha-D-glucose 6-phosphate(2-)  (intracellular)
   Genes: Achl_1836

28. alpha-D-Glucose 1-phosphate 1,6-phosphomutase, EC 5.4.2.10, 5.4.2.2, 5.4.2.5, 5.4.2.6, 5.4.2.8
   alpha-D-glucose 6-phosphate(2-) ⇌ alpha-D-glucose 1-phosphate(2-)  (intracellular)
   Genes: Achl_0267 or MetaCyc_GH1A_270_MONOMER or MetaCyc_GH1A_1331_MONOMER

29. alpha-D-Glucose 6-phosphate ketol-isomerase, EC 5.1.3.15, 5.3.1.9
   alpha-D-glucose 6-phosphate(2-) ⇌ beta-D-glucose 6-phosphate(2-)  (intracellular)
   Genes: Achl_1836

30. D-glucose-6-phosphate aldose-ketose-isomerase, EC 5.3.1.9
   beta-D-fructofuranose 6-phosphate(2-) ⇌ beta-D-glucose 6-phosphate(2-)  (intracellular)
   Genes: Achl_1836 or MetaCyc_GH1A_1873_MONOMER

31. ATP:beta-D-glucose 6-phosphotransferase, EC 2.7.1.1, 2.7.1.2
   H(+) + beta-D-glucose 6-phosphate(2-) + ADP ⇌ beta-D-glucose + ATP  (intracellular)
   Genes: Achl_1549 or Achl_3392 or Achl_1587

32. Polyphosphate:D-glucose 6-phosphotransferase, EC 2.7.1.63
   beta-D-glucose + an oligophosphate ⇌ an oligophosphate + beta-D-glucose 6-phosphate(2-)  (intracellular)
   Genes: Achl_1587 or Achl_1549 or Achl_3392

33. Polyphosphate:D-glucose 6-phosphotransferase, EC 2.7.1.63
   an oligophosphate + alpha-D-glucose ⇌ an oligophosphate + alpha-D-glucose 6-phosphate(2-)  (intracellular)
   Genes: Achl_1587 or Achl_1549 or Achl_3392

34. ATP:alpha-D-glucose 6-phosphotransferase, EC 2.7.1.1, 2.7.1.2
   H(+) + alpha-D-glucose 6-phosphate(2-) + ADP ⇌ ATP + alpha-D-glucose  (intracellular)
   Genes: Achl_1549 or Achl_3392 or Achl_1587

35. alpha-D-Glucose 6-phosphate phosphohydrolase, EC 3.1.3.9
   H2O + alpha-D-glucose 6-phosphate(2-) ⇌ phosphate + alpha-D-glucose  (intracellular)
   Genes: Achl_1549 or Achl_1587 or Achl_3392

36. ADP:D-glucose 6-phosphotransferase, EC 2.7.1.147
   H(+) + AMP + alpha-D-glucose 6-phosphate(2-) ⇌ ADP + alpha-D-glucose  (intracellular)
   Genes: Achl_1549 or Achl_1587 or Achl_3392

37. D-glucose 1-epimerase, EC 5.1.3.3
   beta-D-glucose ⇌ alpha-D-glucose  (intracellular)
   Genes: MetaCyc_GH1A_1258_MONOMER or MetaCyc_GH1A_2225_MONOMER

38. Arbutin 6-phosphate glucohydrolase, EC 3.2.1.86
   H2O + arbutin 6-phosphate ⇌ hydroquinone + beta-D-glucose 6-phosphate(2-)  (intracellular)
   Genes: Achl_1048 or Achl_2608

39. Salicin 6-phosphate glucohydrolase, EC 3.2.1.86
   H2O + salicin-6-phosphate ⇌ salicyl alcohol + beta-D-glucose 6-phosphate(2-)  (intracellular)
   Genes: Achl_1048 or Achl_2608

40. ADP:D-glucose 6-phosphotransferase, EC 2.7.1.147
   H(+) + AMP + beta-D-glucose 6-phosphate(2-) ⇌ beta-D-glucose + ADP  (intracellular)
   Genes: Achl_1549 or Achl_1587 or Achl_3392

41. ADP:D-fructose-6-phosphate 1-phosphotransferase, EC 2.7.1.146
   H(+) + AMP + D-fructofuranose 1,6-bisphosphate(4-) ⇌ ADP + beta-D-fructofuranose 6-phosphate(2-)  (intracellular)
   Genes: Achl_1255 or Achl_2715

42. ATP:3-phospho-D-glycerate 1-phosphotransferase, EC 2.7.2.3
   3-phosphonato-D-glyceroyl phosphate(4-) + ADP ⇌ 3-phospho-D-glycerate + ATP  (intracellular)
   Genes: Achl_1829 or MetaCyc_GH1A_1866_MONOMER